Alanine and aspartate metabolism in Escherichia coli KTE227
Subsystem of AGORA2 Escherichia coli KTE227, a genome-scale metabolic model of Escherichia coli KTE227, version 2.01. It holds 12 reactions and 16 genes.

1. Alanine Racemase (ALAR), EC 5.1.1.1
   L-alanine ⇌ D-alanine  (cytosol)
   Genes: 1181773.3.635.peg or 1181773.3.2337.peg

2. D-alanine--D-alanine ligase (EC 6.3.2.4) (ALAALA)
   2 D-alanine + ATP → ADP + D-Alanyl-D-alanine + H+ + phosphate  (cytosol)

3. D-Amino acid dehydrogenase (DAAD), EC 1.4.99.1
   D-alanine + FAD + H2O → FADH2 + Ammonium + Pyruvate  (cytosol)
   Genes: WP_001266907.1 or A17S_RS12895

4. N-Acetyl-L-Aspartate Amidohydrolase (NACASPAH), EC 3.5.1.15
   N-acetyl-L-aspartate(2-) + H2O → Acetate + L-aspartate  (cytosol)
   Genes: A17S_RS10280

5. Argininosuccinate Synthase (ARGSS), EC 6.3.4.5
   L-aspartate + ATP + L-citrulline → AMP + N(omega)-(L-Arginino)succinate + H+ + Diphosphate  (cytosol)
   Genes: 1181773.3.4530_23.peg

6. Argininosuccinate Lyase (ARGSL), EC 4.3.2.1
   N(omega)-(L-Arginino)succinate ⇌ L-arginine + Fumarate  (cytosol)
   Genes: 1181773.3.2229_25.peg or 1181773.3.536_26.peg

7. Asparagine Synthase (Glutamine-Hydrolysing) (ASNS1), EC 6.3.5.4
   L-aspartate + ATP + L-glutamine + H2O → AMP + L-asparagine + L-glutamate + H+ + Diphosphate  (cytosol)
   Genes: 1181773.3.1773_11.peg

8. L Aspartate ammonia ligase ADP forming (ASPNH4L)
   L-aspartate + ATP + Ammonium ⇌ ADP + L-asparagine + H+ + phosphate  (cytosol)
   Genes: A17S_RS03740

9. L-Asparagine Amidohydrolase / Cyanoamino Acid Metabolism / Nitrogen Metabolism Ec:3.5.1.1 Ec:3.5.1.38 (r0127)
   L-asparagine + H2O → L-aspartate + Ammonium  (cytosol)
   Genes: 1181773.3.2894_16.peg or 1181773.3.4161_15.peg

10. asparagine synthetase (ASNS2), EC 6.3.1.1
   L-aspartate + ATP + Ammonium → AMP + L-asparagine + H+ + Diphosphate  (cytosol)
   Genes: 1181773.3.263.peg

11. L-aspartase (ASPT), EC 4.3.1.1
   L-aspartate → Fumarate + Ammonium  (cytosol)
   Genes: A17S_RS19920 or WP_000069437.1

12. Aspartate Transaminase (ASPTA), EC 2.6.1.1
   2-Oxoglutarate + L-aspartate ⇌ L-glutamate + Oxaloacetate  (cytosol)
   Genes: 1181773.3.2035.peg

Genes: 1181773.3.635.peg, 1181773.3.2337.peg, 1181773.3.2229_25.peg, 1181773.3.536_26.peg, 1181773.3.4530_23.peg, 1181773.3.1773_11.peg, 1181773.3.263.peg, A17S_RS03740, A17S_RS19920, WP_000069437.1, 1181773.3.2035.peg, WP_001266907.1, A17S_RS12895, A17S_RS10280, 1181773.3.2894_16.peg, 1181773.3.4161_15.peg